# Riboflavin metabolism - Curtobacterium sp. TXMA1
KEGG pathway curt00740
Organism: Curtobacterium sp. TXMA1 (Prokaryotes > Bacteria > Actinomycetota > Curtobacterium)
The steps and any description are KEGG's general ones. This genome's genes are matched to them by orthology.
Only part of this genome's gene assignments is listed here.
Class: Metabolism > Metabolism of cofactors and vitamins

[Reactions]
* 2,5-Diamino-6-(5-phospho-D-ribosylamino)pyrimidin-4(3H)-one => 5-Amino-6-(5'-phosphoribosylamino)uracil. 2,5-Diamino-6-(5-phospho-D-ribosylamino)pyrimidin-4(3H)-one + H2O <=> 5-Amino-6-(5'-phosphoribosylamino)uracil + Ammonia (R03459, EC 3.5.4.26). Catalysed by diaminohydroxyphosphoribosylaminopyrimidine deaminase / 5-amino-6-(5-phosphoribosylamino)uracil reductase: ribD (LCG91_10615).
* 5-Amino-6-(5'-phosphoribosylamino)uracil => 5-Amino-6-(5'-phospho-D-ribitylamino)uracil. 5-Amino-6-(5'-phospho-D-ribitylamino)uracil + NADP+ <=> 5-Amino-6-(5'-phosphoribosylamino)uracil + NADPH + H+ (R03458, EC 1.1.1.193). Catalysed by diaminohydroxyphosphoribosylaminopyrimidine deaminase / 5-amino-6-(5-phosphoribosylamino)uracil reductase: ribD.
* Prenol => Dimethylallyl phosphate. Prenol + ATP <=> Dimethylallyl phosphate + ADP (R12897, EC 2.7.1.-). Catalysed by hydroxyethylthiazole kinase: thiM (LCG91_06170).
